One subsystem of 1262741.0 (lanl/friendlyNets), a genome-scale metabolic model of Bacteroides sp. CAG:530: 15 reactions and 25 genes.
The model file names no subsystems; reactions are grouped by the subsystem or pathway that their identifiers have in BiGG, VMH, KEGG or MetaCyc, so a group may be only a fragment of its pathway.

1. Carbon-dioxide:ammonia ligase (ADP-forming,carbamate-phosphorylating), EC 6.3.4.16, 6.3.4.16-
   H2O + 2 ATP + CO2 + NH3 => 2 ADP + Phosphate + 3 H+ + Carbamoylphosphate  (cytosol)
   Genes: CDA78139.1

2. L-Aspartic acid:oxygen oxidoreductase (deaminating), EC 1.4.3.16, 1.4.3.2
   O2 + H2O + L-Aspartate => NH3 + H2O2 + Oxaloacetate  (cytosol)
   Genes: CDA78038.1

3. L-Aspartate:2-oxoglutarate aminotransferase, EC 2.6.1.1
   2-Oxoglutarate + L-Aspartate <=> L-Glutamate + Oxaloacetate  (cytosol)
   Genes: CDA75310.1 or CDA75026.1 or CDA75310.1

4. L-Alanine:2-oxoglutarate aminotransferase, EC 2.6.1.2
   2-Oxoglutarate + L-Alanine <=> Pyruvate + L-Glutamate  (cytosol)
   Genes: CDA76618.1

5. L-Glutamate:NAD+ oxidoreductase (deaminating), EC 1.4.1.2, 1.4.1.3, 1.4.1.4
   H2O + NAD + L-Glutamate <=> NADH + NH3 + 2-Oxoglutarate + H+  (cytosol)
   Genes: CDA76041.1

6. L-Glutamate:NADP+ oxidoreductase (deaminating), EC 1.4.1.3, 1.4.1.4
   H2O + NADP + L-Glutamate <=> NADPH + NH3 + 2-Oxoglutarate + H+  (cytosol)
   Genes: CDA77564.1 or CDA77163.1 or CDA76041.1 or CDA75284.1 or CDA75556.1 or CDA77563.1 or CDA74918.1

7. L-Glutamate:NADP+ oxidoreductase (transaminating), EC 1.4.1.13
   NADP + 2 L-Glutamate <=> NADPH + 2-Oxoglutarate + L-Glutamine + H+  (cytosol)
   Genes: CDA77564.1 and (CDA75284.1 or CDA75556.1 or CDA77563.1 or CDA74918.1)

8. L-aspartate:L-glutamine amido-ligase (AMP-forming), EC 6.3.5.4
   L-Glutamine + H2O + ATP + L-Aspartate => L-Asparagine + PPi + AMP + L-Glutamate + 2 H+  (cytosol)
   Genes: CDA77565.1

9. L-Glutamate:ammonia ligase (ADP-forming), EC 6.3.1.2
   ATP + NH3 + L-Glutamate => ADP + Phosphate + L-Glutamine + H+  (cytosol)
   Genes: CDA75532.1 or CDA77536.1

10. L-Glutamine amidohydrolase, EC 3.5.1.2, 3.5.1.38, 6.3.5.4
   H2O + L-Glutamine => NH3 + L-Glutamate  (cytosol)
   Genes: CDA76846.1 or CDA77588.1 or CDA75615.1 or CDA75015.1 or CDA77802.1

11. L-Asparagine amidohydrolase, EC 3.5.1.1, 3.5.1.38
   H2O + L-Asparagine => NH3 + L-Aspartate  (cytosol)
   Genes: CDA75638.1

12. L-Aspartate:ammonia ligase (AMP-forming), EC 6.3.1.1, 6.3.5.4
   ATP + NH3 + L-Aspartate => PPi + AMP + 2 H+ + L-Asparagine  (cytosol)
   Genes: CDA75120.1

13. L-Citrulline:L-aspartate ligase (AMP-forming), EC 6.3.4.5
   Citrulline + ATP + L-Aspartate => PPi + AMP + 2 H+ + L-Argininosuccinate  (cytosol)
   Genes: CDA77138.1

14. 2-(Nomega-L-arginino)succinate arginine-lyase (fumarate-forming), EC 4.3.2.1
   L-Argininosuccinate <=> L-Arginine + Fumarate  (cytosol)
   Genes: CDA78353.1

15. L-Aspartate ammonia-lyase, EC 3.5.1.38, 4.3.1.1
   L-Aspartate <=> NH3 + Fumarate  (cytosol)
   Genes: CDA77199.1

Genes: CDA78038.1, CDA77565.1, CDA76618.1, CDA78353.1, CDA75120.1, CDA76041.1, CDA75532.1, CDA77536.1, CDA78139.1, CDA76846.1, CDA77588.1, CDA75615.1, CDA75015.1, CDA77802.1, CDA77564.1, CDA77163.1, CDA75284.1, CDA75556.1, CDA77563.1, CDA74918.1, CDA75310.1, CDA75026.1, CDA77138.1, CDA75638.1, CDA77199.1

Subsystem: Alanine, aspartate and glutamate metabolism